Fatty acid synthesis in Streptococcus anginosus ERR2221320
Subsystem of AGORA2 Streptococcus anginosus ERR2221320, a genome-scale metabolic model of Streptococcus anginosus ERR2221320, version 2.01. It holds 77 reactions and 4 genes.

1. 3-oxoacyl-[acyl-carrier-protein] synthase (n-C10:0), EC 2.3.1.41
   H+ + Malonyl-[acyl-carrier protein] + Octanoyl-ACP (n-C8:0ACP) → 3-Oxodecanoyl-[acyl-carrier protein] + acyl carrier protein + CO2  (cytosol)
   Genes: ERR2221320.contigs.RAST.CDS.140 and ERR2221320.contigs.RAST.CDS.145
   MetaNetX MNXR81380

2. 3-oxoacyl-[acyl-carrier-protein] reductase (n-C10:0), EC 1.1.1.100
   3-Oxodecanoyl-[acyl-carrier protein] + H+ + NADPH ⇌ (R)-3-Hydroxydecanoyl-[acyl-carrier protein] + NADP+  (cytosol)
   Genes: ERR2221320.contigs.RAST.CDS.141
   MetaNetX MNXR68183

3. 10-methyl-undecanoyl-ACPmalonyl-[acyl-carrier-protein] C-acyltransferase (decarboxylating), EC 2.3.1.41
   10-methyl-undecanoyl-ACP + H+ + Malonyl-[acyl-carrier protein] → 12-methyl-3-oxo-tridecanoyl-ACP + acyl carrier protein + CO2  (cytosol)
   Genes: ERR2221320.contigs.RAST.CDS.140 and ERR2221320.contigs.RAST.CDS.145
   MetaNetX MNXR47572

4. 12-methyl-3-oxo-tridecanoyl-ACPNADP+ oxidoreductase, EC 1.1.1.100
   12-methyl-3-oxo-tridecanoyl-ACP + H+ + NADPH ⇌ 12-methyl-3-hydroxy-tridecanoyl-ACP + NADP+  (cytosol)
   Genes: ERR2221320.contigs.RAST.CDS.141
   MetaNetX MNXR27700

5. 3-oxoacyl-[acyl-carrier-protein] synthase (n-C12:0), EC 2.3.1.41
   Decanoyl-ACP (n-C10:0ACP) + H+ + Malonyl-[acyl-carrier protein] → 3-Oxododecanoyl-[acyl-carrier protein] + acyl carrier protein + CO2  (cytosol)
   Genes: ERR2221320.contigs.RAST.CDS.145 and ERR2221320.contigs.RAST.CDS.140
   MetaNetX MNXR81381

6. 3-oxoacyl-[acyl-carrier-protein] reductase (n-C12:0), EC 1.1.1.100
   3-Oxododecanoyl-[acyl-carrier protein] + H+ + NADPH ⇌ (R)-3-Hydroxydodecanoyl-[acyl-carrier protein] + NADP+  (cytosol)
   Genes: ERR2221320.contigs.RAST.CDS.141
   MetaNetX MNXR68184

7. 12-methyl-tridecanoyl-ACPmalonyl-[acyl-carrier-protein] C-acyltransferase (decarboxylating), EC 2.3.1.41
   12-methyl-tridecanoyl-ACP + H+ + Malonyl-[acyl-carrier protein] → 14-methyl-3-oxo-pentadecanoyl-ACP + acyl carrier protein + CO2  (cytosol)
   Genes: ERR2221320.contigs.RAST.CDS.145 and ERR2221320.contigs.RAST.CDS.140
   MetaNetX MNXR47573

8. 14-methyl-3-oxo-pentadecanoyl-ACPNADP+ oxidoreductase, EC 1.1.1.100
   14-methyl-3-oxo-pentadecanoyl-ACP + H+ + NADPH ⇌ 14-methyl-3-hydroxy-pentadecanoyl-ACP + NADP+  (cytosol)
   Genes: ERR2221320.contigs.RAST.CDS.141
   MetaNetX MNXR27704

9. 3-oxoacyl-[acyl-carrier-protein] synthase (n-C14:0), EC 2.3.1.41
   Dodecanoyl-ACP (n-C12:0ACP) + H+ + Malonyl-[acyl-carrier protein] → 3-Oxotetradecanoyl-[acyl-carrier protein] + acyl carrier protein + CO2  (cytosol)
   Genes: ERR2221320.contigs.RAST.CDS.145 and ERR2221320.contigs.RAST.CDS.140
   MetaNetX MNXR81382

10. 3-oxoacyl-[acyl-carrier-protein] reductase (n-C14:0), EC 1.1.1.100
   3-Oxotetradecanoyl-[acyl-carrier protein] + H+ + NADPH ⇌ (R)-3-Hydroxytetradecanoyl-[acyl-carrier protein] + NADP+  (cytosol)
   Genes: ERR2221320.contigs.RAST.CDS.141
   MetaNetX MNXR68185

11. 3-oxoacyl-[acyl-carrier-protein] synthase (n-C16:0), EC 2.3.1.41
   H+ + Malonyl-[acyl-carrier protein] + Myristoyl-ACP (n-C14:0ACP) → 3-Oxohexadecanoyl-[acyl-carrier protein] + acyl carrier protein + CO2  (cytosol)
   Genes: ERR2221320.contigs.RAST.CDS.140 and ERR2221320.contigs.RAST.CDS.145
   MetaNetX MNXR81383

12. 3-oxoacyl-[acyl-carrier-protein] reductase (n-C16:0), EC 1.1.1.100
   3-Oxohexadecanoyl-[acyl-carrier protein] + H+ + NADPH ⇌ R-3-hydroxypalmitoyl-[acyl-carrier protein] + NADP+  (cytosol)
   Genes: ERR2221320.contigs.RAST.CDS.141
   MetaNetX MNXR68186

13. 3-oxoacyl-[acyl-carrier-protein] synthase (n-C18:0), EC 2.3.1.41
   H+ + Malonyl-[acyl-carrier protein] + Palmitoyl-ACP (n-C16:0ACP) → 3-Oxooctadecanoyl-[acyl-carrier protein] + acyl carrier protein + CO2  (cytosol)
   Genes: ERR2221320.contigs.RAST.CDS.145 and ERR2221320.contigs.RAST.CDS.140
   MetaNetX MNXR79893

14. 3-oxoacyl-[acyl-carrier-protein] reductase (n-C18:0), EC 1.1.1.100
   3-Oxooctadecanoyl-[acyl-carrier protein] + H+ + NADPH ⇌ (R)-3-Hydroxyoctadecanoyl-[acyl-carrier protein] + NADP+  (cytosol)
   Genes: ERR2221320.contigs.RAST.CDS.141
   MetaNetX MNXR27735

15. 2-methylpropionyl-ACPmalonyl-[acyl-carrier-protein] C-acyltransferase (decarboxylating), EC 2.3.1.41
   2-methylpropionyl-ACP,isobutyryl-ACP + H+ + Malonyl-[acyl-carrier protein] → 4-methyl-3-oxo-pentanoyl-ACP + acyl carrier protein + CO2  (cytosol)
   Genes: ERR2221320.contigs.RAST.CDS.145 and ERR2221320.contigs.RAST.CDS.140
   MetaNetX MNXR47568

16. 4-methyl-3-oxo-pentanoyl-ACPNADP+ oxidoreductase, EC 1.1.1.100
   4-methyl-3-oxo-pentanoyl-ACP + H+ + NADPH ⇌ 4-methyl-3-hydroxy-pentanoyl-ACP + NADP+  (cytosol)
   Genes: ERR2221320.contigs.RAST.CDS.141
   MetaNetX MNXR27684

17. 3-methylbutanoyl-ACPmalonyl-[acyl-carrier-protein] C-acyltransferase (decarboxylating), EC 2.3.1.41
   3-methylbutanoyl-ACP,isovaleryl-ACP + H+ + Malonyl-[acyl-carrier protein] → 5-methyl-3-oxo-hexanoyl-ACP + acyl carrier protein + CO2  (cytosol)
   Genes: ERR2221320.contigs.RAST.CDS.145 and ERR2221320.contigs.RAST.CDS.140
   MetaNetX MNXR47561

18. 5-methyl-3-oxo-hexanoyl-ACPNADP+ oxidoreductase, EC 1.1.1.100
   5-methyl-3-oxo-hexanoyl-ACP + H+ + NADPH ⇌ 5-methyl-3-hydroxy-hexanoyl-ACP + NADP+  (cytosol)
   Genes: ERR2221320.contigs.RAST.CDS.141
   MetaNetX MNXR27659

19. 5-methyl-3-hydroxy-hexanoyl-ACP hydro-lyase, EC 4.2.1.59
   5-methyl-3-hydroxy-hexanoyl-ACP → 5-methyl-trans-hex-2-enoyl-ACP + H2O  (cytosol)
   MetaNetX MNXR27660

20. 5mthex2eACP[c][e]:nad[c]P+ oxidoreductase (A-specific), EC 1.3.1.10
   5-methyl-trans-hex-2-enoyl-ACP + H+ + NADPH → 5-methyl-hexanoyl-ACP + NADP+  (cytosol)
   MetaNetX MNXR27661

21. 5-methyl-hexanoyl-ACPmalonyl-[acyl-carrier-protein] C-acyltransferase (decarboxylating), EC 2.3.1.41
   5-methyl-hexanoyl-ACP + H+ + Malonyl-[acyl-carrier protein] → 7-methyl-3-oxo-octanoyl-ACP + acyl carrier protein + CO2  (cytosol)
   Genes: ERR2221320.contigs.RAST.CDS.140 and ERR2221320.contigs.RAST.CDS.145
   MetaNetX MNXR47562

22. 7-methyl-3-oxo-octanoyl-ACPNADP+ oxidoreductase, EC 1.1.1.100
   7-methyl-3-oxo-octanoyl-ACP + H+ + NADPH ⇌ 7-methyl-3-hydroxy-octanoyl-ACP + NADP+  (cytosol)
   Genes: ERR2221320.contigs.RAST.CDS.141
   MetaNetX MNXR27663

23. 7-methyl-3-hydroxy-octanoyl-ACP hydro-lyase, EC 4.2.1.59
   7-methyl-3-hydroxy-octanoyl-ACP → 7-methyl-trans-oct-2-enoyl-ACP + H2O  (cytosol)
   MetaNetX MNXR27664

24. 7mtoct2eACP[c][e]:nad[c]P+ oxidoreductase (A-specific), EC 1.3.1.10
   7-methyl-trans-oct-2-enoyl-ACP + H+ + NADPH → 7-methyl-octanoyl-ACP + NADP+  (cytosol)
   MetaNetX MNXR27665

25. 7-methyl-octanoyl-ACPmalonyl-[acyl-carrier-protein] C-acyltransferase (decarboxylating), EC 2.3.1.41
   7-methyl-octanoyl-ACP + H+ + Malonyl-[acyl-carrier protein] → 9-methyl-3-oxo-decanoyl-ACP + acyl carrier protein + CO2  (cytosol)
   Genes: ERR2221320.contigs.RAST.CDS.140 and ERR2221320.contigs.RAST.CDS.145
   MetaNetX MNXR47563

26. 9-methyl-3-oxo-decanoyl-ACPNADP+ oxidoreductase, EC 1.1.1.100
   9-methyl-3-oxo-decanoyl-ACP + H+ + NADPH ⇌ 9-methyl-3-hydroxy-decanoyl-ACP + NADP+  (cytosol)
   Genes: ERR2221320.contigs.RAST.CDS.141
   MetaNetX MNXR27667

27. 9-methyl-3-hydroxy-decanoyl-ACP hydro-lyase, EC 4.2.1.59
   9-methyl-3-hydroxy-decanoyl-ACP → 9-methyl-trans-dec-2-enoyl-ACP + H2O  (cytosol)
   MetaNetX MNXR27668

28. 9-methyl-trans-dec-2-enoyl-ACPNAD+ oxidoreductase (A-specific), EC 1.3.1.9
   9-methyl-trans-dec-2-enoyl-ACP + H+ + NADH → 9-methyl-decanoyl-ACP + NAD+  (cytosol)
   MetaNetX MNXR27715

29. 9-methyl-decanoyl-ACPmalonyl-[acyl-carrier-protein] C-acyltransferase (decarboxylating), EC 2.3.1.41
   9-methyl-decanoyl-ACP + H+ + Malonyl-[acyl-carrier protein] → 11-methyl-3-oxo-dodecanoyl-ACP + acyl carrier protein + CO2  (cytosol)
   Genes: ERR2221320.contigs.RAST.CDS.145 and ERR2221320.contigs.RAST.CDS.140
   MetaNetX MNXR47564

30. 11-methyl-3-oxo-dodecanoyl-ACPNADP+ oxidoreductase, EC 1.1.1.100
   11-methyl-3-oxo-dodecanoyl-ACP + H+ + NADPH ⇌ 11-methyl-3-hydroxy-dodecanoyl-ACP + NADP+  (cytosol)
   Genes: ERR2221320.contigs.RAST.CDS.141
   MetaNetX MNXR27671

31. 11-methyl-3-hydroxy-dodecanoyl-ACP hydro-lyase, EC 4.2.1.59
   11-methyl-3-hydroxy-dodecanoyl-ACP → 11-methyl-trans-dodec-2-enoyl-ACP + H2O  (cytosol)
   MetaNetX MNXR27672

32. 11-methyl-trans-dodec-2-enoyl-ACPNAD+ oxidoreductase (A-specific), EC 1.3.1.9
   11-methyl-trans-dodec-2-enoyl-ACP + H+ + NADH → 11-methyl-dodecanoyl-ACP + NAD+  (cytosol)
   MetaNetX MNXR27716

33. 11-methyl-dodecanoyl-ACPmalonyl-[acyl-carrier-protein] C-acyltransferase (decarboxylating), EC 2.3.1.41
   11-methyl-dodecanoyl-ACP + H+ + Malonyl-[acyl-carrier protein] → 13-methyl-3-oxo-tetra-decanoyl-ACP + acyl carrier protein + CO2  (cytosol)
   Genes: ERR2221320.contigs.RAST.CDS.145 and ERR2221320.contigs.RAST.CDS.140
   MetaNetX MNXR47565

34. 13-methyl-3-oxo-tetra-decanoyl-ACPNADP+ oxidoreductase, EC 1.1.1.100
   13-methyl-3-oxo-tetra-decanoyl-ACP + H+ + NADPH ⇌ 13-methyl-3-hydroxy-tetra-decanoyl-ACP + NADP+  (cytosol)
   Genes: ERR2221320.contigs.RAST.CDS.141
   MetaNetX MNXR27675

35. 13-methyl-3-hydroxy-tetra-decanoyl-ACP hydro-lyase, EC 4.2.1.59
   13-methyl-3-hydroxy-tetra-decanoyl-ACP → 13-methyl-trans-tetra-dec-2-enoyl-ACP + H2O  (cytosol)
   MetaNetX MNXR27676

36. 13-methyl-trans-tetra-dec-2-enoyl-ACPNAD+ oxidoreductase (A-specific), EC 1.3.1.9
   13-methyl-trans-tetra-dec-2-enoyl-ACP + H+ + NADH → 13-methyl-tetra-decanoyl-ACP + NAD+  (cytosol)
   MetaNetX MNXR27717

37. 13-methyl-tetra-decanoyl-ACPmalonyl-[acyl-carrier-protein] C-acyltransferase (decarboxylating), EC 2.3.1.41
   13-methyl-tetra-decanoyl-ACP + H+ + Malonyl-[acyl-carrier protein] → 15-methyl-3-oxo-hexa-decanoyl-ACP + acyl carrier protein + CO2  (cytosol)
   Genes: ERR2221320.contigs.RAST.CDS.145 and ERR2221320.contigs.RAST.CDS.140
   MetaNetX MNXR47566

38. 15-methyl-3-oxo-hexa-decanoyl-ACPNADP+ oxidoreductase, EC 1.1.1.100
   15-methyl-3-oxo-hexa-decanoyl-ACP + H+ + NADPH ⇌ 15-methyl-3-hydroxy-hexa-decanoyl-ACP + NADP+  (cytosol)
   Genes: ERR2221320.contigs.RAST.CDS.141
   MetaNetX MNXR27679

39. 15-methyl-3-hydroxy-hexa-decanoyl-ACP hydro-lyase, EC 4.2.1.59
   15-methyl-3-hydroxy-hexa-decanoyl-ACP → 15-methyl-trans-hexa-dec-2-enoyl-ACP + H2O  (cytosol)
   MetaNetX MNXR27680

40. 15-methyl-trans-hexa-dec-2-enoyl-ACPNAD+ oxidoreductase (A-specific), EC 1.3.1.9
   15-methyl-trans-hexa-dec-2-enoyl-ACP + H+ + NADH → 15-methyl-hexa-decanoyl-ACP + NAD+  (cytosol)
   MetaNetX MNXR27718

41. 4-methyl-3-oxo-hexanoyl-ACPmalonyl-[acyl-carrier-protein] C-acyltransferase (decarboxylating), EC 2.3.1.41
   2-methylbutanoyl-ACP,2-methylbutyryl-ACP + H+ + Malonyl-[acyl-carrier protein] → 4-methyl-3-oxo-hexanoyl-ACP + acyl carrier protein + CO2  (cytosol)
   Genes: ERR2221320.contigs.RAST.CDS.145 and ERR2221320.contigs.RAST.CDS.140
   MetaNetX MNXR47554

42. 4-methyl-3-oxo-hexanoyl-ACPNADP+ oxidoreductase, EC 1.1.1.100
   4-methyl-3-oxo-hexanoyl-ACP + H+ + NADPH ⇌ 4-methyl-3-hydroxy-hexanoyl-ACP + NADP+  (cytosol)
   Genes: ERR2221320.contigs.RAST.CDS.141
   MetaNetX MNXR27634

43. 4-methyl-3-hydroxy-hexanoyl-ACP hydro-lyase, EC 4.2.1.59
   4-methyl-3-hydroxy-hexanoyl-ACP → 4-methyl-trans-hex-2-enoyl-ACP + H2O  (cytosol)
   MetaNetX MNXR27635

44. 4mthex2eACP[c][e]:nad[c]P+ oxidoreductase (A-specific), EC 1.3.1.10
   4-methyl-trans-hex-2-enoyl-ACP + H+ + NADPH → 4-methyl-hexanoyl-ACP + NADP+  (cytosol)
   MetaNetX MNXR27636

45. 4-methyl-hexanoyl-ACPmalonyl-[acyl-carrier-protein] C-acyltransferase (decarboxylating), EC 2.3.1.41
   4-methyl-hexanoyl-ACP + H+ + Malonyl-[acyl-carrier protein] → 6-methyl-3-oxo-octanoyl-ACP + acyl carrier protein + CO2  (cytosol)
   Genes: ERR2221320.contigs.RAST.CDS.145 and ERR2221320.contigs.RAST.CDS.140
   MetaNetX MNXR47555

46. 6-methyl-3-oxo-octanoyl-ACPNADP+ oxidoreductase, EC 1.1.1.100
   6-methyl-3-oxo-octanoyl-ACP + H+ + NADPH ⇌ 6-methyl-3-hydroxy-octanoyl-ACP + NADP+  (cytosol)
   Genes: ERR2221320.contigs.RAST.CDS.141
   MetaNetX MNXR27638

47. 6-methyl-3-hydroxy-octanoyl-ACP hydro-lyase, EC 4.2.1.59
   6-methyl-3-hydroxy-octanoyl-ACP → 6-methyl-trans-oct-2-enoyl-ACP + H2O  (cytosol)
   MetaNetX MNXR27639

48. 6-methyl-trans-oct-2-enoyl-ACPNAD+ oxidoreductase (A-specific), EC 1.3.1.9
   6-methyl-trans-oct-2-enoyl-ACP + H+ + NADH → 6-methyl-octanoyl-ACP + NAD+  (cytosol)
   MetaNetX MNXR27708

49. 6-methyl-octanoyl-ACPmalonyl-[acyl-carrier-protein] C-acyltransferase (decarboxylating), EC 2.3.1.41
   6-methyl-octanoyl-ACP + H+ + Malonyl-[acyl-carrier protein] → 8-methyl-3-oxo-decanoyl-ACP + acyl carrier protein + CO2  (cytosol)
   Genes: ERR2221320.contigs.RAST.CDS.140 and ERR2221320.contigs.RAST.CDS.145
   MetaNetX MNXR47556

50. 8-methyl-3-oxo-decanoyl-ACPNADP+ oxidoreductase, EC 1.1.1.100
   8-methyl-3-oxo-decanoyl-ACP + H+ + NADPH ⇌ 8-methyl-3-hydroxy-decanoyl-ACP + NADP+  (cytosol)
   Genes: ERR2221320.contigs.RAST.CDS.141
   MetaNetX MNXR27642

51. 8-methyl-3-hydroxy-decanoyl-ACP hydro-lyase, EC 4.2.1.59
   8-methyl-3-hydroxy-decanoyl-ACP → 8-methyl-trans-dec-2-enoyl-ACP + H2O  (cytosol)
   MetaNetX MNXR27643

52. 8mtdec2eACP[c][e]:nad[c]P+ oxidoreductase (A-specific), EC 1.3.1.10
   8-methyl-trans-dec-2-enoyl-ACP + H+ + NADPH → 8-methyl-decanoyl-ACP + NADP+  (cytosol)
   MetaNetX MNXR27644

53. 8-methyl-decanoyl-ACPmalonyl-[acyl-carrier-protein] C-acyltransferase (decarboxylating), EC 2.3.1.41
   8-methyl-decanoyl-ACP + H+ + Malonyl-[acyl-carrier protein] → 10-methyl-3-oxo-dodecanoyl-ACP + acyl carrier protein + CO2  (cytosol)
   Genes: ERR2221320.contigs.RAST.CDS.145 and ERR2221320.contigs.RAST.CDS.140
   MetaNetX MNXR47557

54. 10-methyl-3-oxo-dodecanoyl-ACPNADP+ oxidoreductase, EC 1.1.1.100
   10-methyl-3-oxo-dodecanoyl-ACP + H+ + NADPH ⇌ 10-methyl-3-hydroxy-dodecanoyl-ACP + NADP+  (cytosol)
   Genes: ERR2221320.contigs.RAST.CDS.141
   MetaNetX MNXR27646

55. 10-methyl-3-hydroxy-dodecanoyl-ACP hydro-lyase, EC 4.2.1.59
   10-methyl-3-hydroxy-dodecanoyl-ACP → 10-methyl-trans-dodec-2-enoyl-ACP + H2O  (cytosol)
   MetaNetX MNXR27647

56. 10-methyl-trans-dodec-2-enoyl-ACPNAD+ oxidoreductase (A-specific), EC 1.3.1.9
   10-methyl-trans-dodec-2-enoyl-ACP + H+ + NADH → 10-methyl-dodecanoyl-ACP + NAD+  (cytosol)
   MetaNetX MNXR27710

57. 10-methyl-dodecanoyl-ACPmalonyl-[acyl-carrier-protein] C-acyltransferase (decarboxylating), EC 2.3.1.41
   10-methyl-dodecanoyl-ACP + H+ + Malonyl-[acyl-carrier protein] → 12-methyl-3-oxo-tetra-decanoyl-ACP + acyl carrier protein + CO2  (cytosol)
   Genes: ERR2221320.contigs.RAST.CDS.140 and ERR2221320.contigs.RAST.CDS.145
   MetaNetX MNXR47558

58. 12-methyl-3-oxo-tetra-decanoyl-ACPNADP+ oxidoreductase, EC 1.1.1.100
   12-methyl-3-oxo-tetra-decanoyl-ACP + H+ + NADPH ⇌ 12-methyl-3-hydroxy-tetra-decanoyl-ACP + NADP+  (cytosol)
   Genes: ERR2221320.contigs.RAST.CDS.141
   MetaNetX MNXR27650

59. 12-methyl-3-hydroxy-tetra-decanoyl-ACP hydro-lyase, EC 4.2.1.59
   12-methyl-3-hydroxy-tetra-decanoyl-ACP → 12-methyl-trans-tetra-dec-2-enoyl-ACP + H2O  (cytosol)
   MetaNetX MNXR27651

60. 12mtmrs2eACP[c][e]:nad[c]P+ oxidoreductase (A-specific), EC 1.3.1.10
   12-methyl-trans-tetra-dec-2-enoyl-ACP + H+ + NADPH → 12-methyl-tetra-decanoyl-ACP + NADP+  (cytosol)
   MetaNetX MNXR27652

61. 12-methyl-tetra-decanoyl-ACPmalonyl-[acyl-carrier-protein] C-acyltransferase (decarboxylating), EC 2.3.1.41
   12-methyl-tetra-decanoyl-ACP + H+ + Malonyl-[acyl-carrier protein] → 14-methyl-3-oxo-hexa-decanoyl-ACP + acyl carrier protein + CO2  (cytosol)
   Genes: ERR2221320.contigs.RAST.CDS.140 and ERR2221320.contigs.RAST.CDS.145
   MetaNetX MNXR47559

62. 14-methyl-3-oxo-hexa-decanoyl-ACPNADP+ oxidoreductase, EC 1.1.1.100
   14-methyl-3-oxo-hexa-decanoyl-ACP + H+ + NADPH ⇌ 14-methyl-3-hydroxy-hexa-decanoyl-ACP + NADP+  (cytosol)
   Genes: ERR2221320.contigs.RAST.CDS.141
   MetaNetX MNXR27654

63. 14-methyl-3-hydroxy-hexa-decanoyl-ACP hydro-lyase, EC 4.2.1.59
   14-methyl-3-hydroxy-hexa-decanoyl-ACP → 14-methyl-trans-hexa-dec-2-enoyl-ACP + H2O  (cytosol)
   MetaNetX MNXR27655

64. 14-methyl-trans-hexa-dec-2-enoyl-ACPNAD+ oxidoreductase (A-specific), EC 1.3.1.9
   14-methyl-trans-hexa-dec-2-enoyl-ACP + H+ + NADH → 14-methyl-hexa-decanoyl-ACP + NAD+  (cytosol)
   MetaNetX MNXR27712

65. 4-methyl-pentanoyl-ACPmalonyl-[acyl-carrier-protein] C-acyltransferase (decarboxylating), EC 2.3.1.41
   4-methyl-pentanoyl-ACP + H+ + Malonyl-[acyl-carrier protein] → 6-methyl-3-oxo-heptanoyl-ACP + acyl carrier protein + CO2  (cytosol)
   Genes: ERR2221320.contigs.RAST.CDS.140 and ERR2221320.contigs.RAST.CDS.145
   MetaNetX MNXR47569

66. 6-methyl-3-oxo-heptanoyl-ACPNADP+ oxidoreductase, EC 1.1.1.100
   6-methyl-3-oxo-heptanoyl-ACP + H+ + NADPH ⇌ 6-methyl-3-hydroxy-heptanoyl-ACP + NADP+  (cytosol)
   Genes: ERR2221320.contigs.RAST.CDS.141
   MetaNetX MNXR27688

67. 3-oxoacyl-[acyl-carrier-protein] synthase (n-C6:0), EC 2.3.1.41
   Butyryl-ACP (n-C4:0ACP) + H+ + Malonyl-[acyl-carrier protein] → 3-Oxohexanoyl-[acyl-carrier protein] + acyl carrier protein + CO2  (cytosol)
   Genes: ERR2221320.contigs.RAST.CDS.145 and ERR2221320.contigs.RAST.CDS.140
   MetaNetX MNXR81385

68. 3-oxoacyl-[acyl-carrier-protein] reductase (n-C6:0), EC 1.1.1.100
   3-Oxohexanoyl-[acyl-carrier protein] + H+ + NADPH ⇌ (R)-3-Hydroxyhexanoyl-[acyl-carrier protein] + NADP+  (cytosol)
   Genes: ERR2221320.contigs.RAST.CDS.141
   MetaNetX MNXR68190

69. 6-methyl-heptanoyl-ACPmalonyl-[acyl-carrier-protein] C-acyltransferase (decarboxylating), EC 2.3.1.41
   6-methyl-heptanoyl-ACP + H+ + Malonyl-[acyl-carrier protein] → 8-methyl-3-oxo-nonanoyl-ACP + acyl carrier protein + CO2  (cytosol)
   Genes: ERR2221320.contigs.RAST.CDS.145 and ERR2221320.contigs.RAST.CDS.140
   MetaNetX MNXR47570

70. 8-methyl-3-oxo-nonanoyl-ACPNADP+ oxidoreductase, EC 1.1.1.100
   8-methyl-3-oxo-nonanoyl-ACP + H+ + NADPH ⇌ 8-methyl-3-hydroxy-nonanoyl-ACP + NADP+  (cytosol)
   Genes: ERR2221320.contigs.RAST.CDS.141
   MetaNetX MNXR27692

71. 3-oxoacyl-[acyl-carrier-protein] synthase (n-C8:0), EC 2.3.1.41
   H+ + Hexanoyl-ACP (n-C6:0ACP) + Malonyl-[acyl-carrier protein] → 3-Oxooctanoyl-[acyl-carrier protein] + acyl carrier protein + CO2  (cytosol)
   Genes: ERR2221320.contigs.RAST.CDS.145 and ERR2221320.contigs.RAST.CDS.140
   MetaNetX MNXR81386

72. 3-oxoacyl-[acyl-carrier-protein] reductase (n-C8:0), EC 1.1.1.100
   3-Oxooctanoyl-[acyl-carrier protein] + H+ + NADPH ⇌ (R)-3-Hydroxyoctanoyl-[acyl-carrier protein] + NADP+  (cytosol)
   Genes: ERR2221320.contigs.RAST.CDS.141
   MetaNetX MNXR68191

73. 8-methyl-nonanoyl-ACPmalonyl-[acyl-carrier-protein] C-acyltransferase (decarboxylating), EC 2.3.1.41
   8-methyl-nonanoyl-ACP + H+ + Malonyl-[acyl-carrier protein] → 10-methyl-3-oxo-undecanoyl-ACP + acyl carrier protein + CO2  (cytosol)
   Genes: ERR2221320.contigs.RAST.CDS.140 and ERR2221320.contigs.RAST.CDS.145
   MetaNetX MNXR47571

74. 10-methyl-3-oxo-undecanoyl-ACPNADP+ oxidoreductase, EC 1.1.1.100
   10-methyl-3-oxo-undecanoyl-ACP + H+ + NADPH ⇌ 10-methyl-3-hydroxy-undecanoyl-ACP + NADP+  (cytosol)
   Genes: ERR2221320.contigs.RAST.CDS.141
   MetaNetX MNXR27696

75. 3-hydroxyacyl-CoA ((R)-3-hydroxybutanoyl-CoA), EC 4.2.1.55
   (R)-3-hydroxybutanoyl-CoA(4-) ⇌ crotonoyl-CoA(4-) + H2O  (cytosol)
   Genes: ERR2221320.contigs.RAST.CDS.592
   MetaNetX MNXR154

76. beta-ketoacyl-ACP synthase, EC 2.3.1.41
   Acetyl-ACP + H+ + Malonyl-[acyl-carrier protein] → acyl carrier protein + Acetoacetyl-ACP + CO2  (cytosol)
   Genes: ERR2221320.contigs.RAST.CDS.145 and ERR2221320.contigs.RAST.CDS.140
   MetaNetX MNXR83172

77. 3-oxoacyl-[acyl-carrier-protein] reductase (n-C4:0), EC 1.1.1.100
   Acetoacetyl-ACP + H+ + NADPH ⇌ (3R)-3-Hydroxyacyl-[acyl-carrier protein] + NADP+  (cytosol)
   Genes: ERR2221320.contigs.RAST.CDS.141
   MetaNetX MNXR74285

Genes: ERR2221320.contigs.RAST.CDS.141, ERR2221320.contigs.RAST.CDS.140, ERR2221320.contigs.RAST.CDS.145, ERR2221320.contigs.RAST.CDS.592